One subsystem of ZS_bin_11_pep (JianfengLiu1/Biohydrogen_GEMs_iMeta), a genome-scale metabolic model of an organism or community that the file does not name: 14 reactions and 10 genes.
The model file names no subsystems; reactions are grouped by the subsystem or pathway that their identifiers have in BiGG, VMH, KEGG or MetaCyc, so a group may be only a fragment of its pathway.

1. Adenylosuccinate synthase, EC 6.3.4.4
   L-Aspartate + GTP + IMP => N6-(1,2-Dicarboxyethyl)-AMP + GDP + 2 H+ + Phosphate  (cytosol)

2. Adenylsuccinate lyase, EC 4.3.2.2
   N6-(1,2-Dicarboxyethyl)-AMP <=> AMP + Fumarate  (cytosol)
   Genes: ZS_bin_11_GM000801

3. Adenylosuccinate lyase, EC 4.3.2.2
   (S)-2-[5-Amino-1-(5-phospho-D-ribosyl)imidazole-4-carboxamido]succinate <=> 5-Amino-1-(5-Phospho-D-ribosyl)imidazole-4-carboxamide + Fumarate  (cytosol)
   Genes: ZS_bin_11_GM000801

4. Phosphoribosylaminoimidazolecarboxamide formyltransferase, EC 2.1.2.3
   10-Formyltetrahydrofolate + 5-Amino-1-(5-Phospho-D-ribosyl)imidazole-4-carboxamide <=> 5-Formamido-1-(5-phospho-D-ribosyl)imidazole-4-carboxamide + 5,6,7,8-Tetrahydrofolate  (cytosol)
   Genes: ZS_bin_11_GM001045

5. IMP cyclohydrolase, EC 2.1.2.3, 3.5.4.10
   H2O + IMP <=> 5-Formamido-1-(5-phospho-D-ribosyl)imidazole-4-carboxamide  (cytosol)
   Genes: ZS_bin_11_GM001045

6. Phosphoribosylglycinamide formyltransferase, EC 2.1.2.2
   10-Formyltetrahydrofolate + N1-(5-Phospho-D-ribosyl)glycinamide <=> N2-Formyl-N1-(5-phospho-D-ribosyl)glycinamide + H+ + 5,6,7,8-Tetrahydrofolate  (cytosol)
   Genes: ZS_bin_11_GM001047

7. Phosphoribosylformylglycinamidine synthase, EC 6.3.5.3
   ATP + N2-Formyl-N1-(5-phospho-D-ribosyl)glycinamide + L-Glutamine + H2O => ADP + 2-(Formamido)-N1-(5-phospho-D-ribosyl)acetamidine + L-Glutamate + 2 H+ + Phosphate  (cytosol)
   Genes: ZS_bin_11_GM001052

8. Phosphoribosylaminoimidazole synthase, EC 6.3.3.1
   ATP + 2-(Formamido)-N1-(5-phospho-D-ribosyl)acetamidine => ADP + 5-amino-1-(5-phospho-D-ribosyl)imidazole + H+ + Phosphate  (cytosol)
   Genes: ZS_bin_11_GM001048

9. Guanylate kinase  GMPdATP, EC 2.7.4.8
   DATP + GMP <=> DADP + GDP  (cytosol)
   Genes: ZS_bin_11_GM001250

10. Glutamine phosphoribosyldiphosphate amidotransferase, EC 2.4.2.14
   L-Glutamine + H2O + 5-Phospho-alpha-D-ribose 1-diphosphate => L-Glutamate + Diphosphate + 5-Phospho-beta-D-ribosylamine  (cytosol)
   Genes: ZS_bin_11_GM001046

11. Phosphoribosylglycinamide synthase, EC 6.3.4.13
   ATP + Glycine + 5-Phospho-beta-D-ribosylamine <=> ADP + N1-(5-Phospho-D-ribosyl)glycinamide + H+ + Phosphate  (cytosol)
   Genes: ZS_bin_11_GM001044

12. GAR transformylase-T, EC 2.1.2.-
   ATP + Formate + N1-(5-Phospho-D-ribosyl)glycinamide => ADP + N2-Formyl-N1-(5-phospho-D-ribosyl)glycinamide + H+ + Phosphate  (cytosol)
   Genes: ZS_bin_11_GM001047

13. IMP dehydrogenase, EC 1.1.1.205
   H2O + IMP + NAD+ => H+ + NADH + Xanthosine 5'-phosphate  (cytosol)
   Genes: ZS_bin_11_GM000180

14. Phosphoribosylaminoimidazolesuccinocarboxamide synthase, EC 6.3.2.6
   5-amino-1-(5-phospho-D-ribosyl)imidazole-4-carboxylate + L-Aspartate + ATP => (S)-2-[5-Amino-1-(5-phospho-D-ribosyl)imidazole-4-carboxamido]succinate + ADP + H+ + Phosphate  (cytosol)
   Genes: ZS_bin_11_GM001049

Subsystem: Purine and Pyrimidine Biosynthesis